Ascorbate and aldarate metabolism in Escherichia coli MS 196 1
Subsystem of AGORA2 Escherichia coli MS 196 1, a genome-scale metabolic model of Escherichia coli MS 196 1, version 2.01. It holds 7 reactions and 10 genes.

reaction | equation | compartment | EC | gene rule | PMID
2-Dehydro-3-deoxy-L-arabinonate hydro-lyase | 2-Dehydro-3-deoxy-L-pentonate => 2,5-Dioxopentanoate + Water | cytosol | 4.2.1.43 | HMPREF9551_RS10920 or WP_000048190.1 | -
L-ascorbate 6-phosphate lactonase | L-ascorbate-6-phosphate + Water => 3-keto-L-gulonate-6-phosphate + proton | cytosol | 3.1.1.- | HMPREF9551_RS07215 | -
galactarate dehydratase | D-Galactarate => 5-Dehydro-4-deoxy-D-glucarate + Water | cytosol | 4.2.1.42 | (HMPREF9551_RS18785 or WP_001273753.1) or (WP_001226601.1 or HMPREF9551_RS03590) | -
5-dehydro-4-deoxyglucarate aldolase | 5-Dehydro-4-deoxy-D-glucarate => 2-Hydroxy-3-oxopropanoate + Pyruvate | cytosol | 4.1.2.20 | HMPREF9551_RS18795 | -
2-dehydro-3-deoxyglucarate aldolase (EC 4.1.2.20) | 2-Hydroxy-3-oxopropanoate + Pyruvate <=> 2-Dehydro-3-deoxy-D-glucarate | cytosol | 4.1.2.20 | HMPREF9551_RS18795 | -
glucarate dehydratase | D-glucarate(2-) => 5-Dehydro-4-deoxy-D-glucarate + Water | cytosol | 4.2.1.40 | WP_000098253.1 or HMPREF9551_RS11025 | -
D-glucarate hydro-lyase | D-glucarate(2-) => 2-Dehydro-3-deoxy-D-glucarate + Water | cytosol | 4.2.1.40 | HMPREF9551_RS11025 or WP_000098253.1 | -